One subsystem of soybeangeorge (diCenzo-Lab/011_2023_Soybean_FBA), a genome-scale metabolic model of an organism or community that the file does not name: 3 reactions and 3 genes.
The model file names no subsystems; reactions are grouped by the subsystem or pathway that their identifiers have in BiGG, VMH, KEGG or MetaCyc, so a group may be only a fragment of its pathway.

reaction | equation | compartment | EC | gene rule | PMID
L-aspartate oxidase | L-ASPARTATE p + oxygen -> H+ + hydrogen peroxide + α-iminosuccinate | plastid | - | GN7V-48451 | -
quinolinate synthase | dihydroxyacetone phosphate + α-iminosuccinate -> phosphate + 2 H2O + quinolinate | plastid | - | GN7V-65752 or GN7V-66015 | -
RXN-8444 | H2O + NICOTINATE NUCLEOTIDE c -> H+ + nicotinate + D-ribofuranose 5-phosphate | cytosol | - | - | -

Subsystem: nicotine biosynthesis